E3R11 (sirno/niche_expansion_data): Vitamins and Cofactor Biosynthesis
Organism: an organism or community that the file does not name
5 reactions and 3 genes.
The model file names no subsystems; reactions are grouped by the subsystem or pathway that their identifiers have in BiGG, VMH, KEGG or MetaCyc, so a group may be only a fragment of its pathway.

- CoA + H2O => 2 H+ + Pantetheine 4'-phosphate + Adenosine 3',5'-bisphosphate in the cytosol. Acyl Carrier Protein Synthase (EC 3.6.1.-), encoded by SEED_fig_6666666_304704_peg_25.
- 4-Amino-5-hydroxymethyl-2-methylpyrimidine + CTP => 4-Amino-2-methyl-5-phosphomethylpyrimidine + CDP + H+ in the cytosol. Hydroxymethylpyrimidine kinase (CTP), encoded by SEED_fig_6666666_304704_peg_551.
- 4-Amino-5-hydroxymethyl-2-methylpyrimidine + UTP => 4-Amino-2-methyl-5-phosphomethylpyrimidine + H+ + UDP in the cytosol. Hydroxymethylpyrimidine kinase (UTP), encoded by SEED_fig_6666666_304704_peg_551.
- 4-Amino-5-hydroxymethyl-2-methylpyrimidine + GTP => 4-Amino-2-methyl-5-phosphomethylpyrimidine + GDP + H+ in the cytosol. Hydroxymethylpyrimidine kinase (GTP), encoded by SEED_fig_6666666_304704_peg_551.
- D-4'-Phosphopantothenate + CTP + L-Cysteine => N-((R)-4-Phosphopantothenoyl)-L-cysteine + CDP + H+ + Phosphate in the cytosol. Phosphopantothenate-cysteine ligase (EC 6.3.2.5), encoded by SEED_fig_6666666_304704_peg_1923.

Genes: SEED_fig_6666666_304704_peg_25, SEED_fig_6666666_304704_peg_551, SEED_fig_6666666_304704_peg_1923